One subsystem of P2_C4 (Mvgnu/glyclact), a genome-scale metabolic model of an organism or community that the file does not name: 38 reactions and 48 genes.
The model file names no subsystems; reactions are grouped by the subsystem or pathway that their identifiers have in BiGG, VMH, KEGG or MetaCyc, so a group may be only a fragment of its pathway.

reaction | equation | compartment | EC | gene rule | PMID
D-alanine-D-alanine dipeptidase | D-Alanyl-D-alanine + H2O -> 2 D-Alanine | cytosol | 3.4.13.22 | FAMNLECB_01444 | -
Murein D,D-endopeptidase (murein3px4p) (periplasm) | H2O + Two disacharide linked murein units, tripeptide crosslinked tetrapeptide (A2pm->D-ala) (middle of chain) -> Two linked disacharide tetrapeptide and tripeptide murein units (uncrosslinked, middle of chain) | periplasm | - | FAMNLECB_00746 or FAMNLECB_01103 or FAMNLECB_02572 or FAMNLECB_02854 or FAMNLECB_02974 or FAMNLECB_03013 or FAMNLECB_04024 | -
Murein lytic transglycosylase (murein4p3p) (periplasm) | Two linked disacharide tetrapeptide and tripeptide murein units (uncrosslinked, middle of chain) -> N-Acetyl-D-glucosamine(anhydrous)N-Acetylmuramyl-tripeptide + N-Acetyl-D-glucosamine(anhydrous)N-Acetylmuramyl-tetrapeptide | periplasm | - | FAMNLECB_00173 or FAMNLECB_00812 or FAMNLECB_00888 or FAMNLECB_01785 or FAMNLECB_02145 or FAMNLECB_02293 or FAMNLECB_02387 or FAMNLECB_02500 or FAMNLECB_03585 | -
N-Acetyl-D-glucosamine(anhydrous)N-Acetylmuramyl-tripeptide amidase (periplasm) | N-Acetyl-D-glucosamine(anhydrous)N-Acetylmuramyl-tripeptide + H2O -> L-alanine-D-glutamate-meso-2,6-diaminoheptanedioate + N-Acetyl-D-glucosamine(anhydrous)N-Acetylmuramic acid | periplasm | - | FAMNLECB_00190 or FAMNLECB_01540 or FAMNLECB_02287 or FAMNLECB_03705 | -
Tripeptide (LalaDgluMdap) transport via ABC system (periplasm) | L-alanine-D-glutamate-meso-2,6-diaminoheptanedioate [periplasm] + ATP [cytosol] + H2O [cytosol] -> L-alanine-D-glutamate-meso-2,6-diaminoheptanedioate [cytosol] + ADP [cytosol] + H+ [cytosol] + Phosphate [cytosol] | several | - | FAMNLECB_00097 or (FAMNLECB_02969 and FAMNLECB_02970 and FAMNLECB_02971 and FAMNLECB_02972) or (FAMNLECB_03863 and FAMNLECB_04616 and FAMNLECB_04617 and FAMNLECB_04618 and FAMNLECB_04619) or (FAMNLECB_04616 and FAMNLECB_04617 and FAMNLECB_04618 and FAMNLECB_04619 and FAMNLECB_04620) | -
L-alanyl-gamma-D-glutamyl-meso-diaminopimelate hydrolase | L-alanine-D-glutamate-meso-2,6-diaminoheptanedioate + H2O -> Meso-2,6-Diaminoheptanedioate + L-alanine-D-glutamate | cytosol | - | FAMNLECB_03862 | -
L-alanyl-gamma-glutamate epimerase | L-alanine-D-glutamate <-> L-alanine-L-glutamate | cytosol | 5.1.1.20 | FAMNLECB_03861 | -
L-alanyl-gamma-L-glutamate peptidase | L-alanine-L-glutamate + H2O -> L-Alanine + L-Glutamate | cytosol | 3.4.13.18 | FAMNLECB_00786 or FAMNLECB_03678 | -
UDP-N-acetylmuramate:L-alanyl-gamma-D-glutamyl-meso-diaminopimelate ligase | L-alanine-D-glutamate-meso-2,6-diaminoheptanedioate + ATP + UDP-N-acetylmuramate -> ADP + H+ + Phosphate + UDP-N-acetylmuramoyl-L-alanyl-D-gamma-glutamyl-meso-2,6-diaminopimelate | cytosol | - | FAMNLECB_01607 | -
GlcNAc-anhMurNAc transport in via proton symport (periplasm) | N-Acetyl-D-glucosamine(anhydrous)N-Acetylmuramic acid [periplasm] + H+ [periplasm] -> N-Acetyl-D-glucosamine(anhydrous)N-Acetylmuramic acid [cytosol] + H+ [cytosol] | several | - | FAMNLECB_00685 | -
N-Acetyl-D-glucosamine(anhydrous)N-Acetylmuramyl beta -1,4-N-acetylglucosaminidase | N-Acetyl-D-glucosamine(anhydrous)N-Acetylmuramic acid + H2O -> N-Acetyl-D-glucosamine + 1,6-anhydrous-N-Acetylmuramate | cytosol | - | FAMNLECB_00899 | -
N-acetylglucosamine kinase | N-Acetyl-D-glucosamine + ATP -> N-Acetyl-D-glucosamine 6-phosphate + ADP + H+ | cytosol | 2.7.1.59 | FAMNLECB_00911 | -
1,6-anhydrous-N-Acetylmuramate kinase | 1,6-anhydrous-N-Acetylmuramate + ATP + H2O -> N-acetylmuramate 6-phosphate + ADP + H+ | cytosol | - | FAMNLECB_01119 | -
GlcNAc-anhMurNAc tripeptide transport in via proton symport (periplasm) | N-Acetyl-D-glucosamine(anhydrous)N-Acetylmuramyl-tripeptide [periplasm] + H+ [periplasm] -> N-Acetyl-D-glucosamine(anhydrous)N-Acetylmuramyl-tripeptide [cytosol] + H+ [cytosol] | several | - | FAMNLECB_00685 | -
N-Acetyl-D-glucosamine(anhydrous)N-Acetylmuramyl-tripeptide amidase | N-Acetyl-D-glucosamine(anhydrous)N-Acetylmuramyl-tripeptide + H2O -> L-alanine-D-glutamate-meso-2,6-diaminoheptanedioate + N-Acetyl-D-glucosamine(anhydrous)N-Acetylmuramic acid | cytosol | - | FAMNLECB_01895 | -
N-Acetyl-D-glucosamine(anhydrous)N-Acetylmuramyl-tripeptide beta -1,4-N-acetylglucosaminidase | N-Acetyl-D-glucosamine(anhydrous)N-Acetylmuramyl-tripeptide + H2O -> N-Acetyl-D-glucosamine + 1,6-anhydrous-N-Acetylmuramyl-tripeptide | cytosol | - | FAMNLECB_00899 | -
Anhydrous-N-Acetylmuramyl-tripeptide amidase | 1,6-anhydrous-N-Acetylmuramyl-tripeptide + H2O -> L-alanine-D-glutamate-meso-2,6-diaminoheptanedioate + 1,6-anhydrous-N-Acetylmuramate | cytosol | - | FAMNLECB_01895 | -
N-Acetyl-D-glucosamine(anhydrous)N-Acetylmuramyl-tetrapeptide amidase (periplasm) | N-Acetyl-D-glucosamine(anhydrous)N-Acetylmuramyl-tetrapeptide + H2O -> L-alanine-D-glutamate-meso-2,6-diaminoheptanedioate-D-alanine + N-Acetyl-D-glucosamine(anhydrous)N-Acetylmuramic acid | periplasm | - | FAMNLECB_00190 or FAMNLECB_01540 or FAMNLECB_02287 or FAMNLECB_03705 | -
Tetrapeptide L,D-carboxypeptidase (periplasm) | L-alanine-D-glutamate-meso-2,6-diaminoheptanedioate-D-alanine + H2O -> L-alanine-D-glutamate-meso-2,6-diaminoheptanedioate + D-Alanine | periplasm | - | FAMNLECB_02974 | -
Tetrapeptide (LalaDgluMdapDala) transport via ABC system (periplasm) | L-alanine-D-glutamate-meso-2,6-diaminoheptanedioate-D-alanine [periplasm] + ATP [cytosol] + H2O [cytosol] -> L-alanine-D-glutamate-meso-2,6-diaminoheptanedioate-D-alanine [cytosol] + ADP [cytosol] + H+ [cytosol] + Phosphate [cytosol] | several | - | FAMNLECB_00097 or (FAMNLECB_02969 and FAMNLECB_02970 and FAMNLECB_02971 and FAMNLECB_02972) or (FAMNLECB_04616 and FAMNLECB_04617 and FAMNLECB_04618 and FAMNLECB_04619) or (FAMNLECB_04616 and FAMNLECB_04617 and FAMNLECB_04618 and FAMNLECB_04619 and FAMNLECB_04620) | -
Tetrapeptide L,D-carboxypeptidase | L-alanine-D-glutamate-meso-2,6-diaminoheptanedioate-D-alanine + H2O -> L-alanine-D-glutamate-meso-2,6-diaminoheptanedioate + D-Alanine | cytosol | - | FAMNLECB_02501 | -
UDP-N-acetylmuramate:L-alanyl-gamma-D-glutamyl-meso-diaminopimelate-D-alanine ligase | L-alanine-D-glutamate-meso-2,6-diaminoheptanedioate-D-alanine + ATP + UDP-N-acetylmuramate -> ADP + H+ + Phosphate + UDP-N-acetylmuramoyl-L-alanyl-D-gamma-glutamyl-meso-2,6-diaminopimelate-D-alanine | cytosol | - | FAMNLECB_01607 | -
UDP-N-acetylmuramoyl-L-alanyl-D-gamma-glutamyl-meso-2,6-diaminopimelate-D-alanine L,D-carboxypeptidase | H2O + UDP-N-acetylmuramoyl-L-alanyl-D-gamma-glutamyl-meso-2,6-diaminopimelate-D-alanine -> D-Alanine + UDP-N-acetylmuramoyl-L-alanyl-D-gamma-glutamyl-meso-2,6-diaminopimelate | cytosol | - | FAMNLECB_02501 | -
N-Acetyl-D-glucosamine(anhydrous)N-Acetylmuramyl-tetrapeptide L,D-carboxypeptidase (periplasmic) | N-Acetyl-D-glucosamine(anhydrous)N-Acetylmuramyl-tetrapeptide + H2O -> D-Alanine + N-Acetyl-D-glucosamine(anhydrous)N-Acetylmuramyl-tripeptide | periplasm | - | FAMNLECB_02974 | -
GlcNAc-anhMurNAc tetrapeptide transport in via proton symport (periplasm) | N-Acetyl-D-glucosamine(anhydrous)N-Acetylmuramyl-tetrapeptide [periplasm] + H+ [periplasm] -> N-Acetyl-D-glucosamine(anhydrous)N-Acetylmuramyl-tetrapeptide [cytosol] + H+ [cytosol] | several | - | FAMNLECB_00685 | -
N-Acetyl-D-glucosamine(anhydrous)N-Acetylmuramyl-tetrapeptide amidase | N-Acetyl-D-glucosamine(anhydrous)N-Acetylmuramyl-tetrapeptide + H2O -> L-alanine-D-glutamate-meso-2,6-diaminoheptanedioate-D-alanine + N-Acetyl-D-glucosamine(anhydrous)N-Acetylmuramic acid | cytosol | - | FAMNLECB_01895 | -
N-Acetyl-D-glucosamine(anhydrous)N-Acetylmuramyl-tetrapeptide L,D-carboxypeptidase | N-Acetyl-D-glucosamine(anhydrous)N-Acetylmuramyl-tetrapeptide + H2O -> D-Alanine + N-Acetyl-D-glucosamine(anhydrous)N-Acetylmuramyl-tripeptide | cytosol | - | FAMNLECB_02501 | -
N-Acetyl-D-glucosamine(anhydrous)N-Acetylmuramyl-tetrapeptide beta -1,4-N-acetylglucosaminidase | N-Acetyl-D-glucosamine(anhydrous)N-Acetylmuramyl-tetrapeptide + H2O -> N-Acetyl-D-glucosamine + 1,6-anhydrous-N-Acetylmuramyl-tetrapeptide | cytosol | - | FAMNLECB_00899 | -
Anhydrous-N-Acetylmuramyl-tetrapeptide amidase | 1,6-anhydrous-N-Acetylmuramyl-tetrapeptide + H2O -> L-alanine-D-glutamate-meso-2,6-diaminoheptanedioate-D-alanine + 1,6-anhydrous-N-Acetylmuramate | cytosol | - | FAMNLECB_01895 | -
Anhydrous-N-Acetylmuramyl-tetrapeptide L,D-carboxypeptidase | 1,6-anhydrous-N-Acetylmuramyl-tetrapeptide + H2O -> D-Alanine + 1,6-anhydrous-N-Acetylmuramyl-tripeptide | cytosol | - | FAMNLECB_02501 | -
Murein D,D-endopeptidase (murein5px4p) (periplasm) | H2O + Two disacharide linked murein units, pentapeptide crosslinked tetrapeptide (A2pm->D-ala) (middle of chain) -> Two linked disacharide pentapeptide and tetrapeptide murein units (uncrosslinked, middle of chain) | periplasm | - | FAMNLECB_00746 or FAMNLECB_01103 or FAMNLECB_02572 or FAMNLECB_02854 or FAMNLECB_02974 or FAMNLECB_03013 or FAMNLECB_04024 | -
Murein D,D-endopeptidase (murein4px4px4p) (periplasm) | H2O + Three disacharide linked murein units (tetrapeptide crosslinked tetrapeptide (A2pm->D-ala) & tetrapeptide corsslinked tetrapeptide (A2pm->D-ala)) (middle of chain) -> Three disacharide linked murein units (tetrapeptide crosslinked tetrapeptide (A2pm->D-ala), one uncrosslinked tetrapaptide) (middle of chain) | periplasm | - | FAMNLECB_00746 or FAMNLECB_01103 or FAMNLECB_02572 or FAMNLECB_02854 or FAMNLECB_02974 or FAMNLECB_03013 or FAMNLECB_04024 | -
Murein lytic transglycosylase (murein4px4p4p) (periplasm) | Three disacharide linked murein units (tetrapeptide crosslinked tetrapeptide (A2pm->D-ala), one uncrosslinked tetrapaptide) (middle of chain) -> N-Acetyl-D-glucosamine(anhydrous)N-Acetylmuramyl-tetrapeptide + Two disacharide linked murein units, tetrapeptide corsslinked tetrapeptide (A2pm->D-ala) (middle of chain) | periplasm | - | FAMNLECB_00173 or FAMNLECB_00812 or FAMNLECB_00888 or FAMNLECB_01785 or FAMNLECB_02145 or FAMNLECB_02293 or FAMNLECB_02387 or FAMNLECB_02500 or FAMNLECB_03585 | -
Murein D,D-endopeptidase (murein4px4p) (periplasm) | H2O + Two disacharide linked murein units, tetrapeptide corsslinked tetrapeptide (A2pm->D-ala) (middle of chain) -> Two linked disacharide tetrapeptide murein units (uncrosslinked, middle of chain) | periplasm | - | FAMNLECB_00746 or FAMNLECB_01103 or FAMNLECB_02572 or FAMNLECB_02854 or FAMNLECB_02974 or FAMNLECB_03013 or FAMNLECB_04024 | -
Murein lytic transglycosylase (murein4p4p) (periplasm) | Two linked disacharide tetrapeptide murein units (uncrosslinked, middle of chain) -> 2 N-Acetyl-D-glucosamine(anhydrous)N-Acetylmuramyl-tetrapeptide | periplasm | - | FAMNLECB_00173 or FAMNLECB_00812 or FAMNLECB_00888 or FAMNLECB_01785 or FAMNLECB_02145 or FAMNLECB_02293 or FAMNLECB_02387 or FAMNLECB_02500 or FAMNLECB_03585 | -
Murein L,D-endopeptidase (murein3px3p) (periplasm) | H2O + Two disacharide linked murein units, tripeptide crosslinked tripeptide (A2pm->A2pm) (middle of chain) -> Two linked disacharide tripeptide murein units (uncrosslinked, middle of chain) | periplasm | - | FAMNLECB_00963 or FAMNLECB_02219 or FAMNLECB_02344 or FAMNLECB_02854 or FAMNLECB_03278 or FAMNLECB_03683 | -
Murein lytic transglycosylase (murein3p3p) (periplasm) | Two linked disacharide tripeptide murein units (uncrosslinked, middle of chain) -> 2 N-Acetyl-D-glucosamine(anhydrous)N-Acetylmuramyl-tripeptide | periplasm | - | FAMNLECB_00173 or FAMNLECB_00812 or FAMNLECB_00888 or FAMNLECB_01785 or FAMNLECB_02145 or FAMNLECB_02293 or FAMNLECB_02387 or FAMNLECB_02500 or FAMNLECB_03585 | -
Murein L,D-endopeptidase (murein5px3p) (periplasm) | H2O + Two disacharide linked murein units, pentapeptide corsslinked tripeptide (A2pm->A2pm) (middle of chain) -> Two linked disacharide pentapeptide and tripeptide murein units (uncrosslinked, middle of chain) | periplasm | - | FAMNLECB_00963 or FAMNLECB_02219 or FAMNLECB_02344 or FAMNLECB_02854 or FAMNLECB_03278 or FAMNLECB_03683 | -

Genes: FAMNLECB_00097, FAMNLECB_02969, FAMNLECB_02970, FAMNLECB_02971, FAMNLECB_02972, FAMNLECB_03863, FAMNLECB_04616, FAMNLECB_04617, FAMNLECB_04618, FAMNLECB_04619, FAMNLECB_04620, FAMNLECB_02501, FAMNLECB_02974, FAMNLECB_00911, FAMNLECB_01895, FAMNLECB_00190, FAMNLECB_01540, FAMNLECB_02287, FAMNLECB_03705, FAMNLECB_00899, FAMNLECB_00685, FAMNLECB_01444, FAMNLECB_03861, FAMNLECB_01119, FAMNLECB_03862, FAMNLECB_00786, FAMNLECB_03678, FAMNLECB_00746, FAMNLECB_01103, FAMNLECB_02572, FAMNLECB_02854, FAMNLECB_03013, FAMNLECB_04024, FAMNLECB_00963, FAMNLECB_02219, FAMNLECB_02344, FAMNLECB_03278, FAMNLECB_03683, FAMNLECB_00173, FAMNLECB_00812, FAMNLECB_00888, FAMNLECB_01785, FAMNLECB_02145, FAMNLECB_02293, FAMNLECB_02387, FAMNLECB_02500, FAMNLECB_03585, FAMNLECB_01607

Subsystem: Murein Recycling